Folate biosynthesis in an organism or community that the file does not name
Subsystem of bin_29_2_acIII_SEED_model (celawson87/reverseEcology), a genome-scale metabolic model of an organism or community that the file does not name. It holds 12 reactions and 8 genes.
The model file names no subsystems; reactions are grouped by the subsystem or pathway that their identifiers have in BiGG, VMH, KEGG or MetaCyc, so a group may be only a fragment of its pathway.

reaction | equation | compartment | EC | gene rule | PMID
rxn00302_c0: GTP 7,8-8,9-dihydrolase | H2O + GTP → Formamidopyrimidine nucleoside triphosphate | cytosol_0 | 3.5.4.16 | bin_29_2_acIII_CDS_461 | -
rxn03419_c0: Formamidopyrimidine nucleoside triphosphate 7,8-8,9-dihydrolase | H2O + Formamidopyrimidine nucleoside triphosphate ⇌ H+ + 2,5-Diaminopyrimidine nucleoside triphosphate + Formate | cytosol_0 | 3.5.4.16 | bin_29_2_acIII_CDS_461 | -
rxn03421_c0: GTP 7,8-8,9-dihydrolase | 2,5-Diaminopyrimidine nucleoside triphosphate ⇌ 2,5-Diamino-6-(5'-triphosphoryl-3',4'-trihydroxy-2'-oxopentyl)- amino-4-oxopyrimidine | cytosol_0 | 6.-.-.- | bin_29_2_acIII_CDS_461 | -
rxn03174_c0: 2-Amino-4-hydroxy-6-(erythro-1,2,3-trihydroxypropyl) | 2,5-Diamino-6-(5'-triphosphoryl-3',4'-trihydroxy-2'-oxopentyl)- amino-4-oxopyrimidine → H2O + 7,8-Dihydroneopterin 3'-triphosphate | cytosol_0 | 3.5.4.16 | bin_29_2_acIII_CDS_461 | -
rxn02504_c0: 2-Amino-4-hydroxy-6-(D-erythro-1,2,3-trihydroxypropyl)-7,8- | Dihydroneopterin ⇌ 6-hydroxymethyl dihydropterin + Glycolaldehyde | cytosol_0 | 4.1.2.25 | bin_29_2_acIII_CDS_459 | -
rxn02200_c0: 2-Amino-4-hydroxy-6-hydroxymethyl-7,8-dihydropteridine:4- | 6-hydroxymethyl dihydropterin + ABEE ⇌ Dihydropteroate + H2O | cytosol_0 | 2.5.1.15 | bin_29_2_acIII_CDS_460 | -
rxn01603_c0: 7,8-dihydropteroate:L-glutamate ligase (ADP-forming) | Dihydropteroate + ATP + L-Glutamate → H+ + Dihydrofolate + Phosphate + ADP | cytosol_0 | 6.3.2.17 | bin_29_2_acIII_CDS_1765 and bin_29_2_acIII_CDS_1765 | -
rxn02503_c0: ATP:2-amino-4-hydroxy-6-hydroxymethyl-7,8-dihydropteridine | 6-hydroxymethyl dihydropterin + ATP ⇌ AMP + 2-Amino-4-hydroxy-6-hydroxymethyl-7-8-dihydropteridinediphosphate | cytosol_0 | 2.7.6.3 | bin_29_2_acIII_CDS_458 | -
rxn02201_c0: 2-Amino-4-hydroxy-6-hydroxymethyl-7,8-dihydropteridine- | 2-Amino-4-hydroxy-6-hydroxymethyl-7-8-dihydropteridinediphosphate + ABEE → Dihydropteroate + PPi | cytosol_0 | 2.5.1.15 | bin_29_2_acIII_CDS_460 | -
rxn01257_c0: chorismate:L-glutamine aminotransferase | L-Glutamine + Chorismate ⇌ ADC + L-Glutamate | cytosol_0 | 2.6.1.85 | bin_29_2_acIII_CDS_111 or bin_29_2_acIII_CDS_664 or bin_29_2_acIII_CDS_664 | -
rxn00689_c0: Tetrahydrofolate:L-glutamate gamma-ligase (ADP-forming) | ATP + Tetrahydrofolate + L-Glutamate → H+ + Phosphate + THF-L-glutamate + ADP | cytosol_0 | 6.3.2.17 | bin_29_2_acIII_CDS_1765 and bin_29_2_acIII_CDS_1765 | -
rxn03841_c0: 4-amino-4-deoxychorismate pyruvate-lyase | ADC → H+ + Pyruvate + ABEE | cytosol_0 | 4.1.3.38 | bin_29_2_acIII_CDS_437 | -